EMBL GEMs Providencia sneebia DSM 19967: Transport, Inner Membrane (part 1 of 2)
Organism: Providencia sneebia DSM 19967
238 reactions and 124 genes.
The model file names no subsystems; reactions are grouped by the subsystem or pathway that their identifiers have in BiGG, VMH, KEGG or MetaCyc, so a group may be only a fragment of its pathway.

1. 1,2 diacylglycerol transport via flipping (periplasm to cytoplasm, n-C18:1) (12DGR181tipp)
   1,2-Diacyl-sn-glycerol (dioctadec-11-enoyl, n-C18:1) [periplasm] => 1,2-Diacyl-sn-glycerol (dioctadec-11-enoyl, n-C18:1) [cytosol]

2. (R)-Propane-1,2-diol facilitated transport (periplasm) (12PPDRtpp)
   (R)-Propane-1,2-diol [periplasm] <=> (R)-Propane-1,2-diol [cytosol]

3. (S)-Propane-1,2-diol facilitated transport (periplasm) (12PPDStpp)
   (S)-Propane-1,2-diol [periplasm] <=> (S)-Propane-1,2-diol [cytosol]

4. 2-Acyl-sn-glycero-3-phosphatidate (n-C12:0) transporter via facilitated diffusion (periplasm) (2AGPA120tipp)
   2-dodecanoyl-sn-glycerol 3-phosphate [periplasm] => 2-dodecanoyl-sn-glycerol 3-phosphate [cytosol]
   Genes: WP_008914972.1

5. 2-Acyl-sn-glycero-3-phosphatidate (n-C14:0) transporter via facilitated diffusion (periplasm) (2AGPA140tipp)
   2-tetradecanoyl-sn-glycerol 3-phosphate [periplasm] => 2-tetradecanoyl-sn-glycerol 3-phosphate [cytosol]
   Genes: WP_008914972.1

6. 2-Acyl-sn-glycero-3-phosphatidate (n-C14:1) transporter via facilitated diffusion (periplasm) (2AGPA141tipp)
   2-tetradec-7-enoyl-sn-glycerol 3-phosphate [periplasm] => 2-tetradec-7-enoyl-sn-glycerol 3-phosphate [cytosol]
   Genes: WP_008914972.1

7. 2-Acyl-sn-glycero-3-phosphatidate (n-C16:0) transporter via facilitated diffusion (periplasm) (2AGPA160tipp)
   2-hexadecanoyl-sn-glycerol 3-phosphate [periplasm] => 2-hexadecanoyl-sn-glycerol 3-phosphate [cytosol]
   Genes: WP_008914972.1

8. 2-Acyl-sn-glycero-3-phosphatidate (n-C16:1) transporter via facilitated diffusion (periplasm) (2AGPA161tipp)
   2-hexadec-9-enoyl-sn-glycerol 3-phosphate [periplasm] => 2-hexadec-9-enoyl-sn-glycerol 3-phosphate [cytosol]
   Genes: WP_008914972.1

9. 2-Acyl-sn-glycero-3-phosphatidate (n-C18:0) transporter via facilitated diffusion (periplasm) (2AGPA180tipp)
   2-octadecanoyl-sn-glycerol 3-phosphate [periplasm] => 2-octadecanoyl-sn-glycerol 3-phosphate [cytosol]
   Genes: WP_008914972.1

10. 2-Acyl-sn-glycero-3-phosphatidate (n-C18:1) transporter via facilitated diffusion (periplasm) (2AGPA181tipp)
   2-octadec-11-enoyl-sn-glycerol 3-phosphate [periplasm] => 2-octadec-11-enoyl-sn-glycerol 3-phosphate [cytosol]
   Genes: WP_008914972.1

11. 2-Acyl-sn-glycero-3-phosphoethanolamine (n-C12:0) transporter via facilitated diffusion (periplasm) (2AGPE120tipp)
   2-Acyl-sn-glycero-3-phosphoethanolamine (n-C12:0) [periplasm] => 2-Acyl-sn-glycero-3-phosphoethanolamine (n-C12:0) [cytosol]
   Genes: WP_008914972.1

12. 2-Acyl-sn-glycero-3-phosphoethanolamine (n-C14:0) transporter via facilitated diffusion (periplasm) (2AGPE140tipp)
   2-Acyl-sn-glycero-3-phosphoethanolamine (n-C14:0) [periplasm] => 2-Acyl-sn-glycero-3-phosphoethanolamine (n-C14:0) [cytosol]
   Genes: WP_008914972.1

13. 2-Acyl-sn-glycero-3-phosphoethanolamine (n-C14:1) transporter via facilitated diffusion (periplasm) (2AGPE141tipp)
   2-Acyl-sn-glycero-3-phosphoethanolamine (n-C14:1) [periplasm] => 2-Acyl-sn-glycero-3-phosphoethanolamine (n-C14:1) [cytosol]
   Genes: WP_008914972.1

14. 2-Acyl-sn-glycero-3-phosphoethanolamine (n-C16:0) transporter via facilitated diffusion (periplasm) (2AGPE160tipp)
   2-Acyl-sn-glycero-3-phosphoethanolamine (n-C16:0) [periplasm] => 2-Acyl-sn-glycero-3-phosphoethanolamine (n-C16:0) [cytosol]
   Genes: WP_008914972.1

15. 2-Acyl-sn-glycero-3-phosphoethanolamine (n-C16:1) transporter via facilitated diffusion (periplasm) (2AGPE161tipp)
   2-Acyl-sn-glycero-3-phosphoethanolamine (n-C16:1) [periplasm] => 2-Acyl-sn-glycero-3-phosphoethanolamine (n-C16:1) [cytosol]
   Genes: WP_008914972.1

16. 2-Acyl-sn-glycero-3-phosphoethanolamine (n-C18:0) transporter via facilitated diffusion (periplasm) (2AGPE180tipp)
   2-Acyl-sn-glycero-3-phosphoethanolamine (n-C18:0) [periplasm] => 2-Acyl-sn-glycero-3-phosphoethanolamine (n-C18:0) [cytosol]
   Genes: WP_008914972.1

17. 2-Acyl-sn-glycero-3-phosphoethanolamine (n-C18:1) transporter via facilitated diffusion (periplasm) (2AGPE181tipp)
   2-Acyl-sn-glycero-3-phosphoethanolamine (n-C18:1) [periplasm] => 2-Acyl-sn-glycero-3-phosphoethanolamine (n-C18:1) [cytosol]
   Genes: WP_008914972.1

18. 2-Acyl-sn-glycero-3-phosphoglycerol (n-C12:0) transporter via facilitated diffusion (periplasm) (2AGPG120tipp)
   2-Acyl-sn-glycero-3-phosphoglycerol (n-C12:0) [periplasm] => 2-Acyl-sn-glycero-3-phosphoglycerol (n-C12:0) [cytosol]
   Genes: WP_008914972.1

19. 2-Acyl-sn-glycero-3-phosphoglycerol (n-C14:0) transporter via facilitated diffusion (periplasm) (2AGPG140tipp)
   2-Acyl-sn-glycero-3-phosphoglycerol (n-C14:0) [periplasm] => 2-Acyl-sn-glycero-3-phosphoglycerol (n-C14:0) [cytosol]
   Genes: WP_008914972.1

20. 2-Acyl-sn-glycero-3-phosphoglycerol (n-C14:1) transporter via facilitated diffusion (periplasm) (2AGPG141tipp)
   2-Acyl-sn-glycero-3-phosphoglycerol (n-C14:1) [periplasm] => 2-Acyl-sn-glycero-3-phosphoglycerol (n-C14:1) [cytosol]
   Genes: WP_008914972.1

21. 2-Acyl-sn-glycero-3-phosphoglycerol (n-C16:0) transporter via facilitated diffusion (periplasm) (2AGPG160tipp)
   2-Acyl-sn-glycero-3-phosphoglycerol (n-C16:0) [periplasm] => 2-Acyl-sn-glycero-3-phosphoglycerol (n-C16:0) [cytosol]
   Genes: WP_008914972.1

22. 2-Acyl-sn-glycero-3-phosphoglycerol (n-C16:1) transporter via facilitated diffusion (periplasm) (2AGPG161tipp)
   2-Acyl-sn-glycero-3-phosphoglycerol (n-C16:1) [periplasm] => 2-Acyl-sn-glycero-3-phosphoglycerol (n-C16:1) [cytosol]
   Genes: WP_008914972.1

23. 2-Acyl-sn-glycero-3-phosphoglycerol (n-C18:0) transporter via facilitated diffusion (periplasm) (2AGPG180tipp)
   2-Acyl-sn-glycero-3-phosphoglycerol (n-C18:0) [periplasm] => 2-Acyl-sn-glycero-3-phosphoglycerol (n-C18:0) [cytosol]
   Genes: WP_008914972.1

24. 2-Acyl-sn-glycero-3-phosphoglycerol (n-C18:1) transporter via facilitated diffusion (periplasm) (2AGPG181tipp)
   2-Acyl-sn-glycero-3-phosphoglycerol (n-C18:1) [periplasm] => 2-Acyl-sn-glycero-3-phosphoglycerol (n-C18:1) [cytosol]
   Genes: WP_008914972.1

25. 3-hydroxypropionate transport via proton symport (periplasm) (3HPPtpp)
   3-Hydroxypropanoate [cytosol] + H+ [cytosol] => 3-Hydroxypropanoate [periplasm] + H+ [periplasm]

26. 4 hydroxyphenylacetate transport in via proton symport periplasm (4HOXPACt2pp)
   H+ [periplasm] + 4-Hydroxyphenylacetate [periplasm] => H+ [cytosol] + 4-Hydroxyphenylacetate [cytosol]
   Genes: WP_008914207.1 or WP_008916692.1

27. 4-hydroxy-L-threonine transport (4HTHRtrpp)
   H+ [periplasm] + 4-Hydroxy-L-threonine [periplasm] <=> 4-Hydroxy-L-threonine [cytosol] + H+ [cytosol]

28. 5-Dehydro-D-gluconate transport via proton symport, reversible (periplasm) (5DGLCNt2rpp)
   5-Dehydro-D-gluconate [periplasm] + H+ [periplasm] <=> 5-Dehydro-D-gluconate [cytosol] + H+ [cytosol]
   Genes: WP_008914321.1

29. Acetoacetate transport via proton symport  (periplasm) (ACACt2pp)
   Acetoacetate [periplasm] + H+ [periplasm] <=> Acetoacetate [cytosol] + H+ [cytosol]

30. Acetaldehyde reversible transport (periplasm) (ACALDtpp)
   Acetaldehyde [periplasm] <=> Acetaldehyde [cytosol]
   Genes: none (spontaneous)

31. N-Acetyl-D-glucosamine transport via PEP:Pyr PTS  (periplasm) (ACGAptspp)
   Phosphoenolpyruvate [cytosol] + N-Acetyl-D-glucosamine [periplasm] => N-Acetyl-D-glucosamine 6-phosphate [cytosol] + Pyruvate [cytosol]
   Genes: WP_008915043.1 and WP_008916166.1

32. N-acetyl-D-mannosamine transport via PTS  (periplasm) (ACMANAptspp)
   Phosphoenolpyruvate [cytosol] + N-Acetyl-D-mannosamine [periplasm] => N-Acetyl-D-mannosamine 6-phosphate [cytosol] + Pyruvate [cytosol]
   Genes: (WP_008915836.1 and WP_008915837.1 and WP_008916166.1 and WP_043892854.1) or (WP_008915836.1 and WP_008915837.1 and WP_008916166.1 and WP_008916167.1 and WP_043892854.1)

33. N-acetylmuramate transport via PEP:Pyr PTS (periplasm) (ACMUMptspp)
   Phosphoenolpyruvate [cytosol] + N-Acetylmuramate [periplasm] => N-acetylmuramate 6-phosphate [cytosol] + Pyruvate [cytosol]
   Genes: WP_008914491.1 and WP_008916166.1 and WP_008916167.1 and WP_008916168.1

34. O-Acetyl-L-serine export via facilitated transport (ACSERtpp)
   O-Acetyl-L-serine [cytosol] => O-Acetyl-L-serine [periplasm]
   Genes: WP_008914490.1 or WP_008914608.1

35. Acetate reversible transport via proton symport (periplasm) (ACt2rpp)
   Acetate [periplasm] + H+ [periplasm] <=> Acetate [cytosol] + H+ [cytosol]
   Genes: WP_008915040.1

36. Na+/Acetate symport (periplasm) (ACt4pp)
   Acetate [periplasm] + Sodium [periplasm] <=> Acetate [cytosol] + Sodium [cytosol]
   Genes: WP_008914271.1

37. Adenine transport via proton symport (reversible) (periplasm) (ADEt2rpp)
   Adenine [periplasm] + H+ [periplasm] <=> Adenine [cytosol] + H+ [cytosol]
   Genes: WP_008914417.1 or WP_008914443.1

38. Adenosine transport in via proton symport (periplasm) (ADNt2pp)
   Adenosine [periplasm] + H+ [periplasm] <=> Adenosine [cytosol] + H+ [cytosol]
   Genes: WP_008916161.1

39. 2-oxoglutarate reversible transport via symport (periplasm) (AKGt2rpp)
   2-Oxoglutarate [periplasm] + H+ [periplasm] <=> 2-Oxoglutarate [cytosol] + H+ [cytosol]

40. D-alanyl-D-alanine (DalaDala) transport via ABC system (periplasm) (ALAALAabcpp)
   ATP [cytosol] + H2O [cytosol] + D-Alanyl-D-alanine [periplasm] => ADP [cytosol] + D-Alanyl-D-alanine [cytosol] + H+ [cytosol] + Phosphate [cytosol]
   Genes: WP_008914460.1 and WP_008914461.1 and WP_008914462.1 and WP_008914463.1 and WP_008915529.1

41. L-alanine transport in via proton symport (periplasm) (ALAt2pp)
   L-Alanine [periplasm] + H+ [periplasm] => L-Alanine [cytosol] + H+ [cytosol]
   Genes: WP_008915329.1

42. L-alanine transport in via sodium symport (periplasm) (ALAt4pp)
   L-Alanine [periplasm] + Sodium [periplasm] => L-Alanine [cytosol] + Sodium [cytosol]
   Genes: WP_008915899.1

43. Allantoin transport in via proton symport (periplasm) (ALLTNt2rpp)
   Allantoin [periplasm] + H+ [periplasm] <=> Allantoin [cytosol] + H+ [cytosol]

44. L-arabinose transport via proton antiport (periplasm) (ARBt3ipp)
   L-Arabinose [cytosol] + H+ [periplasm] => H+ [cytosol] + L-Arabinose [periplasm]
   Genes: WP_043892852.1

45. Arbutin transport via PEP:Pyr PTS (periplasm) (ARBTptspp)
   Phosphoenolpyruvate [cytosol] + Arbutin [periplasm] => Arbutin 6-phosphate [cytosol] + Pyruvate [cytosol]
   Genes: (WP_008915421.1 and WP_008916166.1 and WP_008916167.1) or (WP_008916166.1 and WP_008916167.1 and WP_008916200.1)

46. Arsenite efflux via ATP hydrolysis (periplasm) (ASO3t8pp), EC 3.6.3.16
   Arsenite [cytosol] + ATP [cytosol] + H2O [cytosol] => ADP [cytosol] + H+ [cytosol] + Phosphate [cytosol] + Arsenite [periplasm]
   Genes: WP_008916643.1

47. Arsenate reversible transport via symport (periplasm) (ASO4rt2rpp)
   H+ [periplasm] + Arsenate [periplasm] <=> Arsenate [cytosol] + H+ [cytosol]

48. L-aspartate transport via ABC system (periplasm) (ASPabcpp), EC 3.6.3.21
   ATP [cytosol] + H2O [cytosol] + L-Aspartate [periplasm] => ADP [cytosol] + L-Aspartate [cytosol] + H+ [cytosol] + Phosphate [cytosol]
   Genes: WP_008915026.1 and WP_008915027.1 and WP_008915028.1 and WP_008915029.1

49. Aspartate transport via proton symport (2 H) (periplasm) (ASPt2_2pp)
   L-Aspartate [periplasm] + 2 H+ [periplasm] => L-Aspartate [cytosol] + 2 H+ [cytosol]
   Genes: WP_008915040.1

50. L-asparate transport via proton symport (3 H) (periplasm) (ASPt2_3pp)
   L-Aspartate [periplasm] + 3 H+ [periplasm] => L-Aspartate [cytosol] + 3 H+ [cytosol]
   Genes: WP_008914584.1 or WP_008915784.1 or WP_008916064.1

51. L-aspartate transport in via proton symport (periplasm) (ASPt2pp)
   L-Aspartate [periplasm] + H+ [periplasm] => L-Aspartate [cytosol] + H+ [cytosol]
   Genes: WP_008916050.1

52. Beta-alanine transport in via proton symport (periplasm) (BALAt2pp)
   Beta-Alanine [periplasm] + H+ [periplasm] => Beta-Alanine [cytosol] + H+ [cytosol]
   Genes: WP_008915329.1

53. Butanesulfonate transport via ABC system (periplasm) (BUTSO3abcpp)
   ATP [cytosol] + H2O [cytosol] + Butanesulfonate [periplasm] => ADP [cytosol] + Butanesulfonate [cytosol] + H+ [cytosol] + Phosphate [cytosol]

54. Butyrate transport via proton symport, reversible (periplasm) (BUTt2rpp)
   Butyrate (n-C4:0) [periplasm] + H+ [periplasm] <=> Butyrate (n-C4:0) [cytosol] + H+ [cytosol]

55. Benzoate transport in via proton symport (periplasm) (BZt1pp)
   H+ [periplasm] + Benzoate [periplasm] => H+ [cytosol] + Benzoate [cytosol]
   Genes: WP_008915040.1

56. L-Cysteinylglycine (Cys-Gly) transport via ABC system (periplasm) (CGLYabcpp)
   ATP [cytosol] + H2O [cytosol] + Cys-Gly [periplasm] => ADP [cytosol] + Cys-Gly [cytosol] + H+ [cytosol] + Phosphate [cytosol]
   Genes: WP_008914460.1 and WP_008914461.1 and WP_008914462.1 and WP_008914463.1 and WP_008915529.1

57. Chitobiose transport via PEP:Pyr PTS (periplasm) (CHTBSptspp)
   Phosphoenolpyruvate [cytosol] + N,N'-diacetylchitobiose [periplasm] => Diacetylchitobiose-6-phosphate [cytosol] + Pyruvate [cytosol]
   Genes: WP_008916167.1

58. CO2 transporter via diffusion (periplasm) (CO2tpp)
   CO2 [periplasm] <=> CO2 [cytosol]
   Genes: none (spontaneous)

59. L-carnitine transport via ABC system (periplasm) (CRNabcpp)
   ATP [cytosol] + H2O [cytosol] + L-Carnitine [periplasm] => ADP [cytosol] + L-Carnitine [cytosol] + H+ [cytosol] + Phosphate [cytosol]
   Genes: WP_008915002.1 and WP_008915003.1 and WP_008915004.1

60. L-carnitine outward transport (H+ antiport) (CRNt2rpp)
   L-Carnitine [periplasm] + H+ [periplasm] <=> L-Carnitine [cytosol] + H+ [cytosol]
   Genes: WP_008914384.1 or WP_008915884.1

61. D-carnitine transport via ABC system (periplasm) (CRNDabcpp)
   ATP [cytosol] + H2O [cytosol] + D-Carnitine [periplasm] => ADP [cytosol] + D-Carnitine [cytosol] + H+ [cytosol] + Phosphate [cytosol]
   Genes: WP_008915002.1 and WP_008915003.1 and WP_008915004.1

62. D-carnitine outward transport (H+ antiport) (CRNDt2rpp)
   D-Carnitine [periplasm] + H+ [periplasm] <=> D-Carnitine [cytosol] + H+ [cytosol]
   Genes: WP_008914384.1 or WP_008915884.1

63. Crotonobetaine transport via ABC system (periplasm) (CTBTabcpp)
   ATP [cytosol] + H2O [cytosol] + Crotonobetaine [periplasm] => ADP [cytosol] + Crotonobetaine [cytosol] + H+ [cytosol] + Phosphate [cytosol]
   Genes: WP_008915002.1 and WP_008915003.1 and WP_008915004.1

64. Cronobetaine outward transport (H+ antiport) (CTBTt2rpp)
   Crotonobetaine [periplasm] + H+ [periplasm] <=> Crotonobetaine [cytosol] + H+ [cytosol]
   Genes: WP_008914384.1 or WP_008915884.1

65. L-cysteine export via ABC system (cytoplasm to periplasm) (CYSabc2pp), EC 3.6.3.21
   ATP [cytosol] + L-Cysteine [cytosol] + H2O [cytosol] => ADP [cytosol] + H+ [cytosol] + Phosphate [cytosol] + L-Cysteine [periplasm]
   Genes: WP_008915189.1 and WP_008915190.1

66. D-cysteine uptake via ABC system (periplasm) (CYSDabcpp)
   ATP [cytosol] + H2O [cytosol] + D-Cysteine [periplasm] => ADP [cytosol] + D-Cysteine [cytosol] + H+ [cytosol] + Phosphate [cytosol]

67. L-cysteine export via facilitated transport (CYStpp)
   L-Cysteine [cytosol] => L-Cysteine [periplasm]
   Genes: WP_008914490.1 or WP_008914608.1

68. Cytidine transport in via proton symport (periplasm) (CYTDt2pp)
   Cytidine [periplasm] + H+ [periplasm] <=> Cytidine [cytosol] + H+ [cytosol]
   Genes: WP_008916161.1

69. Deoxyadenosine transport in via proton symport (periplasm) (DADNt2pp)
   Deoxyadenosine [periplasm] + H+ [periplasm] => Deoxyadenosine [cytosol] + H+ [cytosol]
   Genes: WP_008916161.1

70. D-alanine transport in via proton symport (periplasm) (DALAt2pp)
   D-Alanine [periplasm] + H+ [periplasm] => D-Alanine [cytosol] + H+ [cytosol]
   Genes: WP_008915329.1

71. M-diaminopimelic acid ABC transport (periplasm) (DAPabcpp)
   ATP [cytosol] + H2O [cytosol] + Meso-2,6-Diaminoheptanedioate [periplasm] => Meso-2,6-Diaminoheptanedioate [cytosol] + ADP [cytosol] + H+ [cytosol] + Phosphate [cytosol]

72. Deoxycytidine transport in via proton symport (periplasm) (DCYTt2pp)
   Deoxycytidine [periplasm] + H+ [periplasm] => Deoxycytidine [cytosol] + H+ [cytosol]
   Genes: WP_008916161.1

73. 2-dehydro-3-deoxy-D-gluconate transport via proton symport, reversible (periplasm) (DDGLCNt2rpp)
   2-Dehydro-3-deoxy-D-gluconate [periplasm] + H+ [periplasm] <=> 2-Dehydro-3-deoxy-D-gluconate [cytosol] + H+ [cytosol]

74. D-lactate transport via proton symport (periplasm) (D_LACt2pp)
   H+ [periplasm] + D-Lactate [periplasm] <=> H+ [cytosol] + D-Lactate [cytosol]

75. D-serine transport in via proton symport (periplasm) (DSERt2pp)
   H+ [periplasm] + D-Serine [periplasm] => H+ [cytosol] + D-Serine [cytosol]
   Genes: WP_008915329.1

76. Deoxyuridine transport in via proton symport (periplasm) (DURIt2pp)
   Deoxyuridine [periplasm] + H+ [periplasm] => Deoxyuridine [cytosol] + H+ [cytosol]
   Genes: WP_008916161.1

77. 1-deoxy-d-xyluose transport (DXYLUDtpp)
   H+ [periplasm] + 1-deoxy-D-xylulose [periplasm] => 1-deoxy-D-xylulose [cytosol] + H+ [cytosol]

78. Ethanesulfonate transport via ABC system (periplasm) (ETHSO3abcpp)
   ATP [cytosol] + H2O [cytosol] + Ethanesulfonate [periplasm] => ADP [cytosol] + Ethanesulfonate [cytosol] + H+ [cytosol] + Phosphate [cytosol]

79. Ethanol reversible transport via diffusion (periplasm) (ETOHtrpp)
   Ethanol [periplasm] <=> Ethanol [cytosol]
   Genes: none (spontaneous)

80. Formaldehyde transport via diffusion (periplasm) (FALDtpp)
   Formaldehyde [periplasm] <=> Formaldehyde [cytosol]
   Genes: none (spontaneous)

81. Iron (II) transport via ABC system (GTP) (periplasm) (FE2Gabcpp)
   GTP [cytosol] + H2O [cytosol] + Fe2+ [periplasm] => Fe2+ [cytosol] + GDP [cytosol] + H+ [cytosol] + Phosphate [cytosol]
   Genes: WP_008915585.1

82. Iron (III) transport via ABC system (GTP) (periplasm) (FE3Gabcpp)
   GTP [cytosol] + H2O [cytosol] + Fe3+ [periplasm] => Fe3+ [cytosol] + GDP [cytosol] + H+ [cytosol] + Phosphate [cytosol]
   Genes: WP_008915585.1

83. Enterochelin transport2 via ABC system periplasm (FEENTER2tpp)
   ATP [cytosol] + Enterochelin [cytosol] + H2O [cytosol] => ADP [cytosol] + H+ [cytosol] + Phosphate [cytosol] + Enterochelin [periplasm]
   Genes: WP_008915215.1

84. Formamide transport (FOAMtrpp)
   Formamide [cytosol] <=> Formamide [periplasm]

85. Fructose transport via PEP:Pyr PTS (f6p generating) (periplasm) (FRUpts2pp)
   Phosphoenolpyruvate [cytosol] + D-Fructose [periplasm] => D-Fructose 6-phosphate [cytosol] + Pyruvate [cytosol]
   Genes: (WP_008915836.1 and WP_008915837.1 and WP_008916166.1 and WP_043892854.1) or (WP_008915836.1 and WP_008915837.1 and WP_008916166.1 and WP_008916167.1 and WP_043892854.1)

86. D-fructuronate transport via proton symport, reversible (periplasm) (FRUURt2rpp)
   D-Fructuronate [periplasm] + H+ [periplasm] <=> D-Fructuronate [cytosol] + H+ [cytosol]

87. Fumarate transport via proton symport (2 H) (periplasm) (FUMt2_2pp)
   Fumarate [periplasm] + 2 H+ [periplasm] => Fumarate [cytosol] + 2 H+ [cytosol]
   Genes: WP_008915040.1

88. Succinate:fumarate antiporter (periplasm) (SUCFUMtpp)
   Succinate [cytosol] + Fumarate [periplasm] <=> Fumarate [cytosol] + Succinate [periplasm]
   Genes: WP_008914584.1 or WP_008915784.1 or WP_008916064.1 or WP_008916926.1

89. Succinate transport via proton symport (2 H) (periplasm) (SUCCt2_2pp)
   2 H+ [periplasm] + Succinate [periplasm] => 2 H+ [cytosol] + Succinate [cytosol]
   Genes: WP_008915040.1

90. Citrate transport via succinate antiport (periplasm) (CITt7pp)
   Succinate [cytosol] + Citrate [periplasm] => Citrate [cytosol] + Succinate [periplasm]
   Genes: WP_008916498.1

91. Succintate transport via proton symport (3 H) (periplasm) (SUCCt2_3pp)
   3 H+ [periplasm] + Succinate [periplasm] => 3 H+ [cytosol] + Succinate [cytosol]
   Genes: WP_008914584.1 or WP_008915784.1 or WP_008916064.1

92. Tartrate/succinate antiporter (periplasm) (TARTRt7pp)
   Succinate [cytosol] + L-tartrate [periplasm] <=> L-tartrate [cytosol] + Succinate [periplasm]
   Genes: WP_008915571.1

93. Fumarate transport via proton symport (3 H) (periplasm) (FUMt2_3pp)
   Fumarate [periplasm] + 3 H+ [periplasm] => Fumarate [cytosol] + 3 H+ [cytosol]
   Genes: WP_008914584.1 or WP_008915784.1 or WP_008916064.1 or WP_008916926.1

94. Sn-glycerol-3-phosphocholine transport via ABC system (periplasm) (G3PCabcpp)
   ATP [cytosol] + H2O [cytosol] + Sn-Glycero-3-phosphocholine [periplasm] => ADP [cytosol] + Sn-Glycero-3-phosphocholine [cytosol] + H+ [cytosol] + Phosphate [cytosol]

95. Sn-glycerol-3-phosphoethanolamine transport via ABC system (periplasm) (G3PIabcpp)
   ATP [cytosol] + H2O [cytosol] + Sn-Glycero-3-phospho-1-inositol [periplasm] => ADP [cytosol] + Sn-Glycero-3-phospho-1-inositol [cytosol] + H+ [cytosol] + Phosphate [cytosol]

96. Sn-glycerol-3-phosphoserine transport via ABC system (periplasm) (G3PSabcpp)
   ATP [cytosol] + H2O [cytosol] + Glycerophosphoserine [periplasm] => ADP [cytosol] + Glycerophosphoserine [cytosol] + H+ [cytosol] + Phosphate [cytosol]

97. Glucose-6-phosphate transport via phosphate antiport (periplasm) (G6Pt6_2pp)
   2 Phosphate [cytosol] + D-Glucose 6-phosphate [periplasm] => D-Glucose 6-phosphate [cytosol] + 2 Phosphate [periplasm]

98. D-galactarte transport via proton symport, reversible (periplasm) (GALCTt2rpp)
   D-Galactarate [periplasm] + H+ [periplasm] <=> D-Galactarate [cytosol] + H+ [cytosol]

99. Galactitol transport via PEP:Pyr PTS (periplasm) (GALTptspp)
   Phosphoenolpyruvate [cytosol] + Galactitol [periplasm] => Galactitol 1-phosphate [cytosol] + Pyruvate [cytosol]

100. D-galacturonate transport via proton symport, reversible (periplasm) (GALURt2rpp)
   D-Galacturonate [periplasm] + H+ [periplasm] <=> D-Galacturonate [cytosol] + H+ [cytosol]
   Genes: WP_008915719.1

101. D-Glucosamine 6-phosphate transport via phosphate antiport (periplasm) (GAM6Pt6_2pp)
   2 Phosphate [cytosol] + D-Glucosamine 6-phosphate [periplasm] => D-Glucosamine 6-phosphate [cytosol] + 2 Phosphate [periplasm]

102. D-glucosamine transport via PEP:Pyr PTS (periplasm) (GAMptspp)
   Phosphoenolpyruvate [cytosol] + D-Glucosamine [periplasm] => D-Glucosamine 6-phosphate [cytosol] + Pyruvate [cytosol]
   Genes: (WP_008915836.1 and WP_008915837.1 and WP_008916166.1 and WP_043892854.1) or (WP_008915836.1 and WP_008915837.1 and WP_008916166.1 and WP_008916167.1 and WP_043892854.1)

103. D-gluconate transport via proton symport, reversible (periplasm) (GLCNt2rpp)
   D-Gluconate [periplasm] + H+ [periplasm] <=> D-Gluconate [cytosol] + H+ [cytosol]
   Genes: WP_008914321.1 or WP_008916933.1

104. D-glucose transport via PEP:Pyr PTS (periplasm) (GLCptspp)
   Phosphoenolpyruvate [cytosol] + D-Glucose [periplasm] => D-Glucose 6-phosphate [cytosol] + Pyruvate [cytosol]
   Genes: (WP_008916166.1 and WP_008916168.1) or (WP_008915836.1 and WP_008915837.1 and WP_008916166.1 and WP_043892854.1) or (WP_008915836.1 and WP_008915837.1 and WP_008916166.1 and WP_008916167.1 and WP_043892854.1)

105. D-glucarate transport via proton symport, reversible (periplasm) (GLCRt2rpp)
   D-Glucarate [periplasm] + H+ [periplasm] <=> D-Glucarate [cytosol] + H+ [cytosol]

106. D-glucuronate transport via proton symport, reversible (periplasm) (GLCURt2rpp)
   D-Glucuronate [periplasm] + H+ [periplasm] <=> D-Glucuronate [cytosol] + H+ [cytosol]
   Genes: WP_008915719.1

107. L-glutamine transport via ABC system (periplasm) (GLNabcpp), EC 3.6.3.21
   ATP [cytosol] + H2O [cytosol] + L-Glutamine [periplasm] => ADP [cytosol] + L-Glutamine [cytosol] + H+ [cytosol] + Phosphate [cytosol]
   Genes: (WP_008914416.1 and WP_008915172.1) or (WP_008914416.1 and WP_008915170.1 and WP_008915172.1)

108. L-glutamate transport via ABC system (periplasm) (GLUabcpp), EC 3.6.3.21
   ATP [cytosol] + H2O [cytosol] + L-Glutamate [periplasm] => ADP [cytosol] + L-Glutamate [cytosol] + H+ [cytosol] + Phosphate [cytosol]
   Genes: WP_008915026.1 and WP_008915027.1 and WP_008915028.1 and WP_008915029.1

109. 4-aminobutyrate/glutamate antiport (periplasm) (GLUABUTt7pp)
   4-Aminobutanoate [cytosol] + L-Glutamate [periplasm] <=> L-Glutamate [cytosol] + 4-Aminobutanoate [periplasm]
   Genes: WP_008914089.1

110. L-glutamate transport via proton symport, reversible (periplasm) (GLUt2rpp)
   L-Glutamate [periplasm] + H+ [periplasm] <=> L-Glutamate [cytosol] + H+ [cytosol]
   Genes: WP_008916050.1

111. Na+/glutamate symport (periplasm) (GLUt4pp)
   L-Glutamate [periplasm] + Sodium [periplasm] => L-Glutamate [cytosol] + Sodium [cytosol]
   Genes: WP_008914444.1 or WP_008915304.1

112. Glyceraldehyde facilitated diffusion (periplasm) (GLYALDtpp)
   D-Glyceraldehyde [periplasm] <=> D-Glyceraldehyde [cytosol]
   Genes: WP_008914104.1

113. Glycine betaine transport via proton symport (periplasm) (GLYBt2pp)
   Glycine betaine [periplasm] + H+ [periplasm] => Glycine betaine [cytosol] + H+ [cytosol]
   Genes: WP_008914384.1

114. Sn-Glycerol 2-phosphate transport via ABC system (periplasm) (GLYC2Pabcpp)
   ATP [cytosol] + H2O [cytosol] + Glycerol 2-phosphate [periplasm] => ADP [cytosol] + Glycerol 2-phosphate [cytosol] + H+ [cytosol] + Phosphate [cytosol]

115. Glycerol-3-phosphate : phosphate antiporter (periplasm) (GLYC3Pt6pp)
   Phosphate [cytosol] + Glycerol 3-phosphate [periplasm] => Glycerol 3-phosphate [cytosol] + Phosphate [periplasm]
   Genes: WP_008914619.1

116. D-glycerate transport via proton symport, reversible (periplasm) (GLYCAt2rpp)
   (R)-Glycerate [periplasm] + H+ [periplasm] <=> (R)-Glycerate [cytosol] + H+ [cytosol]

117. Glycolate transport via proton symport, reversible (periplasm) (GLYCLTt2rpp)
   Glycolate [periplasm] + H+ [periplasm] <=> Glycolate [cytosol] + H+ [cytosol]

118. Glycolate transport via sodium symport (periplasm) (GLYCLTt4pp)
   Glycolate [periplasm] + Sodium [periplasm] => Glycolate [cytosol] + Sodium [cytosol]
   Genes: WP_008914271.1

119. Glycerol transport via channel (periplasm) (GLYCtpp)
   Glycerol [cytosol] <=> Glycerol [periplasm]
   Genes: WP_008914104.1 (can also be spontaneous)

120. Glycine transport in via proton symport (periplasm) (GLYt2pp)
   Glycine [periplasm] + H+ [periplasm] => Glycine [cytosol] + H+ [cytosol]
   Genes: WP_008915329.1

121. Glycine transport in via sodium symport (periplasm) (GLYt4pp)
   Glycine [periplasm] + Sodium [periplasm] => Glycine [cytosol] + Sodium [cytosol]
   Genes: WP_008915899.1

122. Glutathione export via ABC system (cytoplasm to periplasm) (GTHRDabc2pp)
   ATP [cytosol] + Reduced glutathione [cytosol] + H2O [cytosol] => ADP [cytosol] + H+ [cytosol] + Phosphate [cytosol] + Reduced glutathione [periplasm]
   Genes: WP_008916716.1 or (WP_008915189.1 and WP_008915190.1)

123. Guanine transport in via proton symport (periplasm) (GUAt2pp)
   Guanine [periplasm] + H+ [periplasm] => Guanine [cytosol] + H+ [cytosol]
   Genes: WP_008914443.1

124. H2O transport via diffusion (periplasm) (H2Otpp)
   H2O [periplasm] <=> H2O [cytosol]
   Genes: none (spontaneous)

125. H2s transport (periplasm) (H2St1pp)
   Hydrogen sulfide [cytosol] => Hydrogen sulfide [periplasm]
   Genes: none (spontaneous)

126. Hydrogen transport diffusion (periplasm) (H2tpp)
   H2 [periplasm] <=> H2 [cytosol]
   Genes: none (spontaneous)

127. 3-hydroxycinnamic acid transport via proton symport, reversible (periplasm) (HCINNMt2rpp)
   3-hydroxycinnamic acid [periplasm] + H+ [periplasm] <=> 3-hydroxycinnamic acid [cytosol] + H+ [cytosol]

128. L-histidine transport via ABC system (periplasm) (HISabcpp), EC 3.6.3.21
   ATP [cytosol] + H2O [cytosol] + L-Histidine [periplasm] => ADP [cytosol] + H+ [cytosol] + L-Histidine [cytosol] + Phosphate [cytosol]
   Genes: WP_008914416.1 and WP_008915172.1